Pathway: Glycolysis / Gluconeogenesis - Rickettsia prowazekii Rp22
KEGG pathway rpq00010
Organism: Rickettsia prowazekii Rp22 (Prokaryotes > Bacteria > Alphaproteobacteria > Rickettsia)
Genes are placed on KEGG's reference pathway by orthology. The organism may not use every step.
Class: Metabolism > Carbohydrate metabolism

Glycolysis is the process of converting glucose into pyruvate and generating small amounts of ATP (energy) and NADH (reducing power). It is a central pathway that produces important precursor metabolites: six-carbon compounds of glucose-6P and fructose-6P and three-carbon compounds of glycerone-P, glyceraldehyde-3P, glycerate-3P, phosphoenolpyruvate, and pyruvate. Acetyl-CoA, another important precursor metabolite, is produced by oxidative decarboxylation of pyruvate. When the enzyme genes of this pathway are examined in completely sequenced genomes, the reaction steps of three-carbon compounds from glycerone-P to pyruvate form a conserved core module, which is found in almost all organisms and which sometimes contains operon structures in bacterial genomes. Gluconeogenesis is a synthesis pathway of glucose from noncarbohydrate precursors. It is essentially a reversal of glycolysis with minor variations of alternative paths.

Pyruvate oxidation, pyruvate => acetyl-CoA (module M00307, complete in this genome):
(1) Pyruvate + Thiamin diphosphate => 2-(alpha-Hydroxyethyl)thiamine diphosphate. Pyruvate + Thiamin diphosphate <=> 2-(alpha-Hydroxyethyl)thiamine diphosphate + CO2 (R00014, EC 1.2.4.1). Catalysed by pyruvate dehydrogenase E1 component subunit alpha: pdhA (rpr22_CDS255); pyruvate dehydrogenase E1 component subunit beta: pdhB (rpr22_CDS256).
(2) 2-(alpha-Hydroxyethyl)thiamine diphosphate + Enzyme N6-(lipoyl)lysine <=> [Dihydrolipoyllysine-residue acetyltransferase] S-acetyldihydrolipoyllysine + Thiamin diphosphate (R03270, EC 1.2.4.1). Catalysed by pyruvate dehydrogenase E1 component subunit alpha: pdhA; pyruvate dehydrogenase E1 component subunit beta: pdhB.
(3) [Dihydrolipoyllysine-residue acetyltransferase] S-acetyldihydrolipoyllysine <=> Acetyl-CoA + Enzyme N6-(dihydrolipoyl)lysine. Acetyl-CoA + Enzyme N6-(dihydrolipoyl)lysine <=> CoA + [Dihydrolipoyllysine-residue acetyltransferase] S-acetyldihydrolipoyllysine (R02569, EC 2.3.1.12). Catalysed by pyruvate dehydrogenase E2 component (dihydrolipoyllysine-residue acetyltransferase): pdhC (rpr22_CDS511).
Alternative to steps 1-3: Pyruvate => Acetyl-CoA. Pyruvate + CoA + NAD+ <=> Acetyl-CoA + CO2 + NADH + H+ (R00209, EC 1.2.1.104). Catalysed by pyruvate dehydrogenase E1 component subunit alpha: pdhA; pyruvate dehydrogenase E1 component subunit beta: pdhB; dihydrolipoyl dehydrogenase: lpdA1 (rpr22_CDS786), lpdA2 (rpr22_CDS450); pyruvate dehydrogenase E2 component (dihydrolipoyllysine-residue acetyltransferase): pdhC.
(4) Enzyme N6-(dihydrolipoyl)lysine <=> Enzyme N6-(lipoyl)lysine. Enzyme N6-(dihydrolipoyl)lysine + NAD+ <=> Enzyme N6-(lipoyl)lysine + NADH + H+ (R07618, EC 1.8.1.4). Catalysed by dihydrolipoyl dehydrogenase: lpdA1, lpdA2.

Further reactions:
Pyruvate <=> Phosphoenolpyruvate. ATP + Pyruvate + Orthophosphate <=> AMP + Phosphoenolpyruvate + Diphosphate (R00206, EC 2.7.9.1). Catalysed by pyruvate, orthophosphate dikinase: ppdK (rpr22_CDS478).

Modules complete in this genome:
Pyruvate oxidation, pyruvate => acetyl-CoA (M00307)
